Pathway: Fatty acid metabolism - Porphyromonas somerae
KEGG pathway psoe01212
Organism: Porphyromonas somerae (Prokaryotes > Bacteria > Bacteroidota > Porphyromonas)
The steps and any description are KEGG's general ones. This genome's genes are matched to them by orthology.
Class: Pathway map

Fatty acid biosynthesis, elongation (module M00083, complete in this genome):
1) Acetyl-[acyl-carrier protein] + Malonyl-[acyl-carrier protein] => Acetoacetyl-[acp]. Acetyl-[acyl-carrier protein] + Malonyl-[acyl-carrier protein] <=> Acetoacetyl-[acp] + CO2 + Acyl-carrier protein (R04355, EC 2.3.1.179). Catalysed by 3-oxoacyl-[acyl-carrier-protein] synthase II: CE91St14_17510.
2) Acetoacetyl-[acp] => (3R)-3-Hydroxybutanoyl-[acyl-carrier protein]. (3R)-3-Hydroxybutanoyl-[acyl-carrier protein] + NADP+ <=> Acetoacetyl-[acp] + NADPH + H+ (R04533, EC 1.1.1.100). Catalysed by 3-oxoacyl-[acyl-carrier protein] reductase: CE91St14_01030.
3) (3R)-3-Hydroxybutanoyl-[acyl-carrier protein] => But-2-enoyl-[acyl-carrier protein]. (3R)-3-Hydroxybutanoyl-[acyl-carrier protein] <=> But-2-enoyl-[acyl-carrier protein] + H2O (R04428, EC 4.2.1.59). Catalysed by UDP-3-O-[3-hydroxymyristoyl] N-acetylglucosamine deacetylase / 3-hydroxyacyl-[acyl-carrier-protein] dehydratase: lpxC_fabZ (CE91St14_21910).
4) But-2-enoyl-[acyl-carrier protein] => Butyryl-[acp]. Butyryl-[acp] + NAD+ <=> But-2-enoyl-[acyl-carrier protein] + NADH + H+ (R04429, EC 1.3.1.9). Catalysed by enoyl-[acyl-carrier protein] reductase I: CE91St14_04640; enoyl-[acyl-carrier protein] reductase II: CE91St14_13280. Alternatively: Butyryl-[acp] + NADP+ <=> But-2-enoyl-[acyl-carrier protein] + NADPH + H+ (R04430, EC 1.3.1.10). Catalysed by enoyl-[acyl-carrier protein] reductase I: CE91St14_04640.
5) Butyryl-[acp] + Malonyl-[acyl-carrier protein] => 3-Oxohexanoyl-[acp]. Butyryl-[acp] + Malonyl-[acyl-carrier protein] <=> 3-Oxohexanoyl-[acp] + CO2 + Acyl-carrier protein (R04952, EC 2.3.1.179). Catalysed by 3-oxoacyl-[acyl-carrier-protein] synthase II: CE91St14_17510.
6) 3-Oxohexanoyl-[acp] => (3R)-3-Hydroxyhexanoyl-[acyl-carrier protein]. (3R)-3-Hydroxyhexanoyl-[acyl-carrier protein] + NADP+ <=> 3-Oxohexanoyl-[acp] + NADPH + H+ (R04953, EC 1.1.1.100). Catalysed by 3-oxoacyl-[acyl-carrier protein] reductase: CE91St14_01030.
7) (3R)-3-Hydroxyhexanoyl-[acyl-carrier protein] => trans-Hex-2-enoyl-[acp]. (3R)-3-Hydroxyhexanoyl-[acyl-carrier protein] <=> trans-Hex-2-enoyl-[acp] + H2O (R04954, EC 4.2.1.59). Catalysed by UDP-3-O-[3-hydroxymyristoyl] N-acetylglucosamine deacetylase / 3-hydroxyacyl-[acyl-carrier-protein] dehydratase: lpxC_fabZ.
8) trans-Hex-2-enoyl-[acp] => Hexanoyl-[acp]. Hexanoyl-[acp] + NAD+ <=> trans-Hex-2-enoyl-[acp] + NADH + H+ (R04955, EC 1.3.1.9). Catalysed by enoyl-[acyl-carrier protein] reductase I: CE91St14_04640; enoyl-[acyl-carrier protein] reductase II: CE91St14_13280. Alternatively: Hexanoyl-[acp] + NADP+ <=> trans-Hex-2-enoyl-[acp] + NADPH + H+ (R04956, EC 1.3.1.10). Catalysed by enoyl-[acyl-carrier protein] reductase I: CE91St14_04640.
9) Hexanoyl-[acp] + Malonyl-[acyl-carrier protein] => 3-Oxooctanoyl-[acp]. Hexanoyl-[acp] + Malonyl-[acyl-carrier protein] <=> 3-Oxooctanoyl-[acp] + CO2 + Acyl-carrier protein (R04957, EC 2.3.1.179). Catalysed by 3-oxoacyl-[acyl-carrier-protein] synthase II: CE91St14_17510.
10) 3-Oxooctanoyl-[acp] => (3R)-3-Hydroxyoctanoyl-[acyl-carrier protein]. (3R)-3-Hydroxyoctanoyl-[acyl-carrier protein] + NADP+ <=> 3-Oxooctanoyl-[acp] + NADPH + H+ (R04536, EC 1.1.1.100). Catalysed by 3-oxoacyl-[acyl-carrier protein] reductase: CE91St14_01030.
11) (3R)-3-Hydroxyoctanoyl-[acyl-carrier protein] => trans-Oct-2-enoyl-[acp]. (3R)-3-Hydroxyoctanoyl-[acyl-carrier protein] <=> trans-Oct-2-enoyl-[acp] + H2O (R04537, EC 4.2.1.59). Catalysed by UDP-3-O-[3-hydroxymyristoyl] N-acetylglucosamine deacetylase / 3-hydroxyacyl-[acyl-carrier-protein] dehydratase: lpxC_fabZ.
12) trans-Oct-2-enoyl-[acp] => Octanoyl-[acp]. Octanoyl-[acp] + NAD+ <=> trans-Oct-2-enoyl-[acp] + NADH + H+ (R04958, EC 1.3.1.9). Catalysed by enoyl-[acyl-carrier protein] reductase I: CE91St14_04640; enoyl-[acyl-carrier protein] reductase II: CE91St14_13280. Alternatively: Octanoyl-[acp] + NADP+ <=> trans-Oct-2-enoyl-[acp] + NADPH + H+ (R04959, EC 1.3.1.10). Catalysed by enoyl-[acyl-carrier protein] reductase I: CE91St14_04640.
13) Octanoyl-[acp] + Malonyl-[acyl-carrier protein] => 3-Oxodecanoyl-[acp]. Octanoyl-[acp] + Malonyl-[acyl-carrier protein] <=> 3-Oxodecanoyl-[acp] + CO2 + Acyl-carrier protein (R04960, EC 2.3.1.179). Catalysed by 3-oxoacyl-[acyl-carrier-protein] synthase II: CE91St14_17510.
14) 3-Oxodecanoyl-[acp] => (3R)-3-Hydroxydecanoyl-[acyl-carrier protein]. (3R)-3-Hydroxydecanoyl-[acyl-carrier protein] + NADP+ <=> 3-Oxodecanoyl-[acp] + NADPH (R04534, EC 1.1.1.100). Catalysed by 3-oxoacyl-[acyl-carrier protein] reductase: CE91St14_01030.
15) (3R)-3-Hydroxydecanoyl-[acyl-carrier protein] => trans-Dec-2-enoyl-[acp]. (3R)-3-Hydroxydecanoyl-[acyl-carrier protein] <=> trans-Dec-2-enoyl-[acp] + H2O (R04535, EC 4.2.1.59). Catalysed by UDP-3-O-[3-hydroxymyristoyl] N-acetylglucosamine deacetylase / 3-hydroxyacyl-[acyl-carrier-protein] dehydratase: lpxC_fabZ.
16) trans-Dec-2-enoyl-[acp] => Decanoyl-[acp]. Decanoyl-[acp] + NAD+ <=> trans-Dec-2-enoyl-[acp] + NADH + H+ (R04961, EC 1.3.1.9). Catalysed by enoyl-[acyl-carrier protein] reductase I: CE91St14_04640; enoyl-[acyl-carrier protein] reductase II: CE91St14_13280. Alternatively: Decanoyl-[acp] + NADP+ <=> trans-Dec-2-enoyl-[acp] + NADPH + H+ (R04962, EC 1.3.1.10). Catalysed by enoyl-[acyl-carrier protein] reductase I: CE91St14_04640.
17) Decanoyl-[acp] + Malonyl-[acyl-carrier protein] => 3-Oxododecanoyl-[acp]. Decanoyl-[acp] + Malonyl-[acyl-carrier protein] <=> 3-Oxododecanoyl-[acp] + CO2 + Acyl-carrier protein (R04963, EC 2.3.1.179). Catalysed by 3-oxoacyl-[acyl-carrier-protein] synthase II: CE91St14_17510.
18) 3-Oxododecanoyl-[acp] => (3R)-3-Hydroxydodecanoyl-[acyl-carrier protein]. (3R)-3-Hydroxydodecanoyl-[acyl-carrier protein] + NADP+ <=> 3-Oxododecanoyl-[acp] + NADPH + H+ (R04964, EC 1.1.1.100). Catalysed by 3-oxoacyl-[acyl-carrier protein] reductase: CE91St14_01030.
19) (3R)-3-Hydroxydodecanoyl-[acyl-carrier protein] => trans-Dodec-2-enoyl-[acp]. (3R)-3-Hydroxydodecanoyl-[acyl-carrier protein] <=> trans-Dodec-2-enoyl-[acp] + H2O (R04965, EC 4.2.1.59). Catalysed by UDP-3-O-[3-hydroxymyristoyl] N-acetylglucosamine deacetylase / 3-hydroxyacyl-[acyl-carrier-protein] dehydratase: lpxC_fabZ.
20) trans-Dodec-2-enoyl-[acp] => Dodecanoyl-[acyl-carrier protein]. Dodecanoyl-[acyl-carrier protein] + NAD+ <=> trans-Dodec-2-enoyl-[acp] + NADH + H+ (R04724, EC 1.3.1.9). Catalysed by enoyl-[acyl-carrier protein] reductase I: CE91St14_04640; enoyl-[acyl-carrier protein] reductase II: CE91St14_13280. Alternatively: Dodecanoyl-[acyl-carrier protein] + NADP+ <=> trans-Dodec-2-enoyl-[acp] + NADPH + H+ (R04725, EC 1.3.1.10). Catalysed by enoyl-[acyl-carrier protein] reductase I: CE91St14_04640.
21) Dodecanoyl-[acyl-carrier protein] + Malonyl-[acyl-carrier protein] => 3-Oxotetradecanoyl-[acp]. Dodecanoyl-[acyl-carrier protein] + Malonyl-[acyl-carrier protein] <=> 3-Oxotetradecanoyl-[acp] + CO2 + Acyl-carrier protein (R04726, EC 2.3.1.179). Catalysed by 3-oxoacyl-[acyl-carrier-protein] synthase II: CE91St14_17510.
22) 3-Oxotetradecanoyl-[acp] => (3R)-3-Hydroxytetradecanoyl-[acyl-carrier protein]. (3R)-3-Hydroxytetradecanoyl-[acyl-carrier protein] + NADP+ <=> 3-Oxotetradecanoyl-[acp] + NADPH + H+ (R04566, EC 1.1.1.100). Catalysed by 3-oxoacyl-[acyl-carrier protein] reductase: CE91St14_01030.
23) (3R)-3-Hydroxytetradecanoyl-[acyl-carrier protein] => trans-Tetradec-2-enoyl-[acp]. (3R)-3-Hydroxytetradecanoyl-[acyl-carrier protein] <=> trans-Tetradec-2-enoyl-[acp] + H2O (R04568, EC 4.2.1.59). Catalysed by UDP-3-O-[3-hydroxymyristoyl] N-acetylglucosamine deacetylase / 3-hydroxyacyl-[acyl-carrier-protein] dehydratase: lpxC_fabZ.
24) trans-Tetradec-2-enoyl-[acp] => Tetradecanoyl-[acp]. Tetradecanoyl-[acp] + NAD+ <=> trans-Tetradec-2-enoyl-[acp] + NADH + H+ (R04966, EC 1.3.1.9). Catalysed by enoyl-[acyl-carrier protein] reductase I: CE91St14_04640; enoyl-[acyl-carrier protein] reductase II: CE91St14_13280. Alternatively: Tetradecanoyl-[acp] + NADP+ <=> trans-Tetradec-2-enoyl-[acp] + NADPH + H+ (R04967, EC 1.3.1.10). Catalysed by enoyl-[acyl-carrier protein] reductase I: CE91St14_04640.
25) Tetradecanoyl-[acp] + Malonyl-[acyl-carrier protein] => 3-Oxohexadecanoyl-[acp]. Tetradecanoyl-[acp] + Malonyl-[acyl-carrier protein] <=> 3-Oxohexadecanoyl-[acp] + CO2 + Acyl-carrier protein (R04968, EC 2.3.1.179). Catalysed by 3-oxoacyl-[acyl-carrier-protein] synthase II: CE91St14_17510.
26) 3-Oxohexadecanoyl-[acp] => (3R)-3-Hydroxypalmitoyl-[acyl-carrier protein]. (3R)-3-Hydroxypalmitoyl-[acyl-carrier protein] + NADP+ <=> 3-Oxohexadecanoyl-[acp] + NADPH + H+ (R04543, EC 1.1.1.100). Catalysed by 3-oxoacyl-[acyl-carrier protein] reductase: CE91St14_01030.
27) (3R)-3-Hydroxypalmitoyl-[acyl-carrier protein] => trans-Hexadec-2-enoyl-[acp]. (3R)-3-Hydroxypalmitoyl-[acyl-carrier protein] <=> trans-Hexadec-2-enoyl-[acp] + H2O (R04544, EC 4.2.1.59). Catalysed by UDP-3-O-[3-hydroxymyristoyl] N-acetylglucosamine deacetylase / 3-hydroxyacyl-[acyl-carrier-protein] dehydratase: lpxC_fabZ.
28) trans-Hexadec-2-enoyl-[acp] => Hexadecanoyl-[acp]. Hexadecanoyl-[acp] + NAD+ <=> trans-Hexadec-2-enoyl-[acp] + NADH + H+ (R04969, EC 1.3.1.9). Catalysed by enoyl-[acyl-carrier protein] reductase I: CE91St14_04640; enoyl-[acyl-carrier protein] reductase II: CE91St14_13280. Alternatively: Hexadecanoyl-[acp] + NADP+ <=> trans-Hexadec-2-enoyl-[acp] + NADPH + H+ (R04970, EC 1.3.1.10). Catalysed by enoyl-[acyl-carrier protein] reductase I: CE91St14_04640.

Fatty acid biosynthesis, initiation (module M00082, partly present):
1) Acetyl-CoA => Malonyl-CoA. Reaction R00742. No gene is listed for this step.
2) Malonyl-CoA => Malonyl-[acyl-carrier protein]. Malonyl-CoA + Acyl-carrier protein <=> CoA + Malonyl-[acyl-carrier protein] (R01626, EC 2.3.1.39). Catalysed by [acyl-carrier-protein] S-malonyltransferase: CE91St14_01110.
3) From the substrate of step 1: Acetyl-CoA => Acetyl-[acyl-carrier protein]. Reaction R01624. No gene is listed for this step.
4) Acetyl-[acyl-carrier protein] + Malonyl-[acyl-carrier protein] => Acetoacetyl-[acp]. Reaction R04355 (CE91St14_17510), as in step 1 of module M00083.
* Alternative to steps 3-4: Acetyl-CoA + Malonyl-[acyl-carrier protein] => Acetoacetyl-[acp]. Acetyl-CoA + Malonyl-[acyl-carrier protein] <=> Acetoacetyl-[acp] + CoA + CO2 (R10707, EC 2.3.1.180). Catalysed by 3-oxoacyl-[acyl-carrier-protein] synthase III: fabH2 (CE91St14_01070), darB (CE91St14_08860).

Further reactions:
* Hexanoyl-CoA => trans-Hex-2-enoyl-CoA. Hexanoyl-CoA + FAD <=> trans-Hex-2-enoyl-CoA + FADH2 (R04751, EC 1.3.8.1). Catalysed by butyryl-CoA dehydrogenase: CE91St14_15520.
* Butanoyl-CoA <=> Crotonoyl-CoA. Butanoyl-CoA + FAD <=> FADH2 + Crotonoyl-CoA (R01175, EC 1.3.8.1). Catalysed by butyryl-CoA dehydrogenase: CE91St14_15520.
* Hexadecanoic acid => Palmitoyl-CoA. ATP + Hexadecanoic acid + CoA <=> AMP + Palmitoyl-CoA + Diphosphate (R01280, EC 6.2.1.3). Catalysed by long-chain-fatty-acid---CoA ligase: CE91St14_17690, CE91St14_17810, CE91St14_20220.
* Hexadecanoyl-[acp] => 3-Oxostearoyl-[acp]. Hexadecanoyl-[acp] + Malonyl-[acyl-carrier protein] <=> 3-Oxostearoyl-[acp] + Acyl-carrier protein + CO2 (R07762, EC 2.3.1.179). Catalysed by 3-oxoacyl-[acyl-carrier-protein] synthase II: CE91St14_17510.
* 3-Oxostearoyl-[acp] => (3R)-3-Hydroxyoctadecanoyl-[acyl-carrier protein]. 3-Oxostearoyl-[acp] + NADPH + H+ <=> (3R)-3-Hydroxyoctadecanoyl-[acyl-carrier protein] + NADP+ (R07763, EC 1.1.1.100). Catalysed by 3-oxoacyl-[acyl-carrier protein] reductase: CE91St14_01030.
* (2E)-Octadecenoyl-[acp] => Octadecanoyl-[acyl-carrier protein]. (2E)-Octadecenoyl-[acp] + NADH + H+ <=> Octadecanoyl-[acyl-carrier protein] + NAD+ (R07765, EC 1.3.1.9). Catalysed by enoyl-[acyl-carrier protein] reductase I: CE91St14_04640; enoyl-[acyl-carrier protein] reductase II: CE91St14_13280.

Modules complete in this genome:
* beta-Oxidation, acyl-CoA synthesis (M00086)
* Fatty acid biosynthesis, elongation (M00083)
